A KEGG organism pathway
Organism: Escherichia ruysiae (Prokaryotes > Bacteria > Enterobacteria > Escherichia)
Genes are placed on KEGG's reference pathway by orthology. The organism may not use every step.

## Reaction sequence 1
(1) Pyruvate => (S)-2-Acetolactate. (S)-2-Acetolactate + CO2 <=> 2 Pyruvate (R00226, EC 2.2.1.6). Catalysed by acetolactate synthase I/II/III large subunit: ilvI (OSH18_09235), ilvG (OSH18_12770), ilvB (OSH18_13190); acetolactate synthase I/III small subunit: ilvN (OSH18_09230), ilvN (OSH18_13195); acetolactate synthase II small subunit: ilvM (OSH18_12765).
(2) (S)-2-Acetolactate <=> 3-Hydroxy-3-methyl-2-oxobutanoic acid (R05071, EC 1.1.1.86). Catalysed by ketol-acid reductoisomerase: ilvC (OSH18_12740).
(3) 3-Hydroxy-3-methyl-2-oxobutanoic acid => (R)-2,3-Dihydroxy-3-methylbutanoate. (R)-2,3-Dihydroxy-3-methylbutanoate + NADP+ <=> 3-Hydroxy-3-methyl-2-oxobutanoic acid + NADPH + H+ (R04440, EC 1.1.1.86). Catalysed by ketol-acid reductoisomerase: ilvC.
* Alternative to steps 2-3: (S)-2-Acetolactate => (R)-2,3-Dihydroxy-3-methylbutanoate. (R)-2,3-Dihydroxy-3-methylbutanoate + NADP+ <=> (S)-2-Acetolactate + NADPH + H+ (R04439, EC 1.1.1.86). Catalysed by ketol-acid reductoisomerase: ilvC.
(4) (R)-2,3-Dihydroxy-3-methylbutanoate => 3-Methyl-2-oxobutanoic acid. (R)-2,3-Dihydroxy-3-methylbutanoate <=> 3-Methyl-2-oxobutanoic acid + H2O (R04441, EC 4.2.1.9). Catalysed by dihydroxy-acid dehydratase: ilvD (OSH18_12755).
(5) 3-Methyl-2-oxobutanoic acid <=> L-Valine. L-Valine + 2-Oxoglutarate <=> 3-Methyl-2-oxobutanoic acid + L-Glutamate (R01214, EC 2.6.1.42). Catalysed by branched-chain amino acid aminotransferase: ilvE (OSH18_12760).
(6) New starting compound: 2-Oxobutanoate => (S)-2-Aceto-2-hydroxybutanoate. Pyruvate + 2-Oxobutanoate <=> (S)-2-Aceto-2-hydroxybutanoate + CO2 (R08648, EC 2.2.1.6). Catalysed by acetolactate synthase I/II/III large subunit: ilvI, ilvG, ilvB; acetolactate synthase I/III small subunit: ilvN; acetolactate synthase II small subunit: ilvM.
(7) (S)-2-Aceto-2-hydroxybutanoate <=> (R)-3-Hydroxy-3-methyl-2-oxopentanoate (R05069, EC 1.1.1.86). Catalysed by ketol-acid reductoisomerase: ilvC.
(8) (R)-3-Hydroxy-3-methyl-2-oxopentanoate => (R)-2,3-Dihydroxy-3-methylpentanoate. (R)-2,3-Dihydroxy-3-methylpentanoate + NADP+ <=> (R)-3-Hydroxy-3-methyl-2-oxopentanoate + NADPH + H+ (R05068, EC 1.1.1.86). Catalysed by ketol-acid reductoisomerase: ilvC.
(9) (R)-2,3-Dihydroxy-3-methylpentanoate => (S)-3-Methyl-2-oxopentanoic acid. (R)-2,3-Dihydroxy-3-methylpentanoate <=> (S)-3-Methyl-2-oxopentanoic acid + H2O (R05070, EC 4.2.1.9). Catalysed by dihydroxy-acid dehydratase: ilvD.
(10) (S)-3-Methyl-2-oxopentanoic acid <=> L-Isoleucine. L-Isoleucine + 2-Oxoglutarate <=> (S)-3-Methyl-2-oxopentanoic acid + L-Glutamate (R02199, EC 2.6.1.42). Catalysed by branched-chain amino acid aminotransferase: ilvE.

## Reaction sequence 2
(1) L-Aspartate => 4-Phospho-L-aspartate. ATP + L-Aspartate <=> ADP + 4-Phospho-L-aspartate (R00480, EC 2.7.2.4). Catalysed by aspartate kinase: lysC (OSH18_14565); bifunctional aspartokinase / homoserine dehydrogenase 1: thrA (OSH18_09570); bifunctional aspartokinase / homoserine dehydrogenase 2: metL (OSH18_14025).
(2) 4-Phospho-L-aspartate => L-Aspartate 4-semialdehyde. L-Aspartate 4-semialdehyde + Orthophosphate + NADP+ <=> 4-Phospho-L-aspartate + NADPH + H+ (R02291, EC 1.2.1.11). Catalysed by aspartate-semialdehyde dehydrogenase: asd (OSH18_11330).
(3) L-Aspartate 4-semialdehyde => (2S,4S)-4-Hydroxy-2,3,4,5-tetrahydrodipicolinate. L-Aspartate 4-semialdehyde + Pyruvate <=> (2S,4S)-4-Hydroxy-2,3,4,5-tetrahydrodipicolinate + H2O (R10147, EC 4.3.3.7). Catalysed by 4-hydroxy-tetrahydrodipicolinate synthase: dapA (OSH18_19105).
(4) (2S,4S)-4-Hydroxy-2,3,4,5-tetrahydrodipicolinate => 2,3,4,5-Tetrahydrodipicolinate. 2,3,4,5-Tetrahydrodipicolinate + NAD+ + H2O <=> (2S,4S)-4-Hydroxy-2,3,4,5-tetrahydrodipicolinate + NADH + H+ (R04198, EC 1.17.1.8). Catalysed by 4-hydroxy-tetrahydrodipicolinate reductase: dapB (OSH18_09450). Alternatively: 2,3,4,5-Tetrahydrodipicolinate + NADP+ + H2O <=> (2S,4S)-4-Hydroxy-2,3,4,5-tetrahydrodipicolinate + NADPH + H+ (R04199, EC 1.17.1.8). Catalysed by 4-hydroxy-tetrahydrodipicolinate reductase: dapB.
(5) 2,3,4,5-Tetrahydrodipicolinate => N-Succinyl-2-L-amino-6-oxoheptanedioate. Succinyl-CoA + 2,3,4,5-Tetrahydrodipicolinate + H2O <=> CoA + N-Succinyl-2-L-amino-6-oxoheptanedioate (R04365, EC 2.3.1.117). Catalysed by 2,3,4,5-tetrahydropyridine-2,6-dicarboxylate N-succinyltransferase: dapD (OSH18_08785).
(6) N-Succinyl-2-L-amino-6-oxoheptanedioate => N-Succinyl-LL-2,6-diaminoheptanedioate. N-Succinyl-LL-2,6-diaminoheptanedioate + 2-Oxoglutarate <=> N-Succinyl-2-L-amino-6-oxoheptanedioate + L-Glutamate (R04475, EC 2.6.1.17). Catalysed by acetylornithine/N-succinyldiaminopimelate aminotransferase: argD (OSH18_10955).
(7) N-Succinyl-LL-2,6-diaminoheptanedioate => LL-2,6-Diaminoheptanedioate. N-Succinyl-LL-2,6-diaminoheptanedioate + H2O <=> Succinate + LL-2,6-Diaminoheptanedioate (R02734, EC 3.5.1.18). Catalysed by succinyl-diaminopimelate desuccinylase: dapE (OSH18_19140).
(8) LL-2,6-Diaminoheptanedioate <=> meso-2,6-Diaminoheptanedioate (R02735, EC 5.1.1.7). Catalysed by diaminopimelate epimerase: dapF (OSH18_12575).
(9) meso-2,6-Diaminoheptanedioate => L-Lysine. meso-2,6-Diaminoheptanedioate <=> L-Lysine + CO2 (R00451, EC 4.1.1.20). Catalysed by diaminopimelate decarboxylase: lysA (OSH18_17555).

## Reaction sequence 3 (genes listed for only part of it)
(1) L-Aspartate => 4-Phospho-L-aspartate. Reaction R00480 (lysC, thrA, metL), as in step 1 of reaction sequence 2.
(2) 4-Phospho-L-aspartate => L-Aspartate 4-semialdehyde. Reaction R02291 (asd), as in step 2 of reaction sequence 2.
(3) L-Aspartate 4-semialdehyde => L-Homoserine. L-Homoserine + NAD+ <=> L-Aspartate 4-semialdehyde + NADH + H+ (R01773, EC 1.1.1.3). Catalysed by bifunctional aspartokinase / homoserine dehydrogenase 1: thrA; bifunctional aspartokinase / homoserine dehydrogenase 2: metL. Alternatively: L-Homoserine + NADP+ <=> L-Aspartate 4-semialdehyde + NADPH + H+ (R01775, EC 1.1.1.3). Catalysed by bifunctional aspartokinase / homoserine dehydrogenase 1: thrA; bifunctional aspartokinase / homoserine dehydrogenase 2: metL.
(4) L-Homoserine => O-Succinyl-L-homoserine. Succinyl-CoA + L-Homoserine <=> CoA + O-Succinyl-L-homoserine (R01777, EC 2.3.1.46). Catalysed by homoserine O-succinyltransferase/O-acetyltransferase: metA (OSH18_14400).
(5) O-Succinyl-L-homoserine => L-Cystathionine. O-Succinyl-L-homoserine + L-Cysteine <=> L-Cystathionine + Succinate (R03260, EC 2.5.1.48). Catalysed by cystathionine gamma-synthase: metB (OSH18_14020).
(6) From the product of step 3: L-Homoserine => O-Phospho-L-homoserine. ATP + L-Homoserine <=> ADP + O-Phospho-L-homoserine (R01771, EC 2.7.1.39). Catalysed by homoserine kinase: thrB (OSH18_09565).
(7) O-Phospho-L-homoserine => L-Cystathionine. Reaction R13363. No gene is listed for this step.
(8) L-Cystathionine => L-Homocysteine. L-Cystathionine + H2O <=> L-Homocysteine + Ammonia + Pyruvate (R01286, EC 4.4.1.13). Catalysed by cysteine-S-conjugate beta-lyase: metC (OSH18_16535); cysteine-S-conjugate beta-lyase: malY (OSH18_02825).
(9) L-Homocysteine => L-Methionine. 5-Methyltetrahydrofolate + L-Homocysteine <=> Tetrahydrofolate + L-Methionine (R00946, EC 2.1.1.13). Catalysed by 5-methyltetrahydrofolate--homocysteine methyltransferase: metH (OSH18_14425). Alternatively: 5-Methyltetrahydropteroyltri-L-glutamate + L-Homocysteine <=> Tetrahydropteroyltri-L-glutamate + L-Methionine (R04405, EC 2.1.1.14). Catalysed by 5-methyltetrahydropteroyltriglutamate--homocysteine methyltransferase: metE (OSH18_12475).

## Reaction sequence 4
(1) 5-Phospho-alpha-D-ribose 1-diphosphate => 1-(5-Phospho-D-ribosyl)-ATP. 1-(5-Phospho-D-ribosyl)-ATP + Diphosphate <=> ATP + 5-Phospho-alpha-D-ribose 1-diphosphate (R01071, EC 2.4.2.17). Catalysed by ATP phosphoribosyltransferase: hisG (OSH18_00470).
(2) 1-(5-Phospho-D-ribosyl)-ATP => Phosphoribosyl-AMP. 1-(5-Phospho-D-ribosyl)-ATP + H2O <=> Phosphoribosyl-AMP + Diphosphate (R04035, EC 3.6.1.31). Catalysed by phosphoribosyl-AMP cyclohydrolase / phosphoribosyl-ATP pyrophosphohydrolase: hisIE (OSH18_00435).
(3) Phosphoribosyl-AMP => 5-(5-Phospho-D-ribosylaminoformimino)-1-(5-phosphoribosyl)-imidazole-4-carboxamide. Phosphoribosyl-AMP + H2O <=> 5-(5-Phospho-D-ribosylaminoformimino)-1-(5-phosphoribosyl)-imidazole-4-carboxamide (R04037, EC 3.5.4.19). Catalysed by phosphoribosyl-AMP cyclohydrolase / phosphoribosyl-ATP pyrophosphohydrolase: hisIE.
(4) 5-(5-Phospho-D-ribosylaminoformimino)-1-(5-phosphoribosyl)-imidazole-4-carboxamide <=> N-(5'-Phospho-D-1'-ribulosylformimino)-5-amino-1-(5''-phospho-D-ribosyl)-4-imidazolecarboxamide (R04640, EC 5.3.1.16). Catalysed by phosphoribosylformimino-5-aminoimidazole carboxamide ribotide isomerase: hisA (OSH18_00445).
(5) N-(5'-Phospho-D-1'-ribulosylformimino)-5-amino-1-(5''-phospho-D-ribosyl)-4-imidazolecarboxamide => D-erythro-1-(Imidazol-4-yl)glycerol 3-phosphate. N-(5'-Phospho-D-1'-ribulosylformimino)-5-amino-1-(5''-phospho-D-ribosyl)-4-imidazolecarboxamide + L-Glutamine <=> D-erythro-1-(Imidazol-4-yl)glycerol 3-phosphate + 1-(5'-Phosphoribosyl)-5-amino-4-imidazolecarboxamide + L-Glutamate (R04558, EC 4.3.2.10). Catalysed by imidazole glycerol-phosphate synthase subunit HisF: hisF (OSH18_00440); imidazole glycerol-phosphate synthase subunit HisH: hisH (OSH18_00450).
(6) D-erythro-1-(Imidazol-4-yl)glycerol 3-phosphate => 3-(Imidazol-4-yl)-2-oxopropyl phosphate. D-erythro-1-(Imidazol-4-yl)glycerol 3-phosphate <=> 3-(Imidazol-4-yl)-2-oxopropyl phosphate + H2O (R03457, EC 4.2.1.19). Catalysed by imidazoleglycerol-phosphate dehydratase / histidinol-phosphatase: hisB (OSH18_00455).
(7) 3-(Imidazol-4-yl)-2-oxopropyl phosphate => L-Histidinol phosphate. L-Histidinol phosphate + 2-Oxoglutarate <=> 3-(Imidazol-4-yl)-2-oxopropyl phosphate + L-Glutamate (R03243, EC 2.6.1.9). Catalysed by histidinol-phosphate aminotransferase: hisC (OSH18_00460).
(8) L-Histidinol phosphate => L-Histidinol. L-Histidinol phosphate + H2O <=> L-Histidinol + Orthophosphate (R03013, EC 3.1.3.15). Catalysed by imidazoleglycerol-phosphate dehydratase / histidinol-phosphatase: hisB.
(9) L-Histidinol => L-Histidinal. L-Histidinol + NAD+ <=> L-Histidinal + NADH + H+ (R03012, EC 1.1.1.23). Catalysed by histidinol dehydrogenase: hisD (OSH18_00465).
(10) L-Histidinal => L-Histidine. L-Histidinal + H2O + NAD+ <=> L-Histidine + NADH + H+ (R01163, EC 1.1.1.23). Catalysed by histidinol dehydrogenase: hisD.

## Reaction sequence 5
(1) Phosphoenolpyruvate + D-Erythrose 4-phosphate => 2-Dehydro-3-deoxy-D-arabino-heptonate 7-phosphate. Phosphoenolpyruvate + D-Erythrose 4-phosphate + H2O <=> 2-Dehydro-3-deoxy-D-arabino-heptonate 7-phosphate + Orthophosphate (R01826, EC 2.5.1.54). Catalysed by 3-deoxy-7-phosphoheptulonate synthase: aroH (OSH18_03255), aroG (OSH18_05945), aroF (OSH18_18540).
(2) 2-Dehydro-3-deoxy-D-arabino-heptonate 7-phosphate => 3-Dehydroquinate. 2-Dehydro-3-deoxy-D-arabino-heptonate 7-phosphate <=> 3-Dehydroquinate + Orthophosphate (R03083, EC 4.2.3.4). Catalysed by 3-dehydroquinate synthase: aroB (OSH18_11100).
(3) 3-Dehydroquinate => 3-Dehydroshikimate. 3-Dehydroquinate <=> 3-Dehydroshikimate + H2O (R03084, EC 4.2.1.10). Catalysed by 3-dehydroquinate dehydratase I: aroD (OSH18_03200).
(4) 3-Dehydroshikimate => Shikimate. Shikimate + NADP+ <=> 3-Dehydroshikimate + NADPH + H+ (R02413, EC 1.1.1.25). Catalysed by shikimate dehydrogenase: aroE (OSH18_10560).
(5) Shikimate => Shikimate 3-phosphate. ATP + Shikimate <=> ADP + Shikimate 3-phosphate (R02412, EC 2.7.1.71). Catalysed by shikimate kinase: aroL (OSH18_07535), aroK (OSH18_11105).
(6) Shikimate 3-phosphate => 5-O-(1-Carboxyvinyl)-3-phosphoshikimate. Phosphoenolpyruvate + Shikimate 3-phosphate <=> Orthophosphate + 5-O-(1-Carboxyvinyl)-3-phosphoshikimate (R03460, EC 2.5.1.19). Catalysed by 3-phosphoshikimate 1-carboxyvinyltransferase: aroA (OSH18_05095).
(7) 5-O-(1-Carboxyvinyl)-3-phosphoshikimate => Chorismate. 5-O-(1-Carboxyvinyl)-3-phosphoshikimate <=> Chorismate + Orthophosphate (R01714, EC 4.2.3.5). Catalysed by chorismate synthase: aroC (OSH18_19690).

## Reaction sequence 6
(1) Chorismate => Anthranilate. Chorismate + Ammonia <=> Anthranilate + Pyruvate + H2O (R00985, EC 4.1.3.27). Catalysed by anthranilate synthase component I: trpE (OSH18_01625); anthranilate synthase/phosphoribosyltransferase: trpD (OSH18_01620). Alternatively: Chorismate + L-Glutamine <=> Anthranilate + Pyruvate + L-Glutamate (R00986, EC 4.1.3.27). Catalysed by anthranilate synthase component I: trpE; anthranilate synthase/phosphoribosyltransferase: trpD.
(2) Anthranilate => N-(5-Phospho-D-ribosyl)anthranilate. N-(5-Phospho-D-ribosyl)anthranilate + Diphosphate <=> Anthranilate + 5-Phospho-alpha-D-ribose 1-diphosphate (R01073, EC 2.4.2.18). Catalysed by anthranilate synthase/phosphoribosyltransferase: trpD.
(3) N-(5-Phospho-D-ribosyl)anthranilate <=> 1-(2-Carboxyphenylamino)-1-deoxy-D-ribulose 5-phosphate (R03509, EC 5.3.1.24). Catalysed by indole-3-glycerol phosphate synthase / phosphoribosylanthranilate isomerase: trpCF (OSH18_01615).
(4) 1-(2-Carboxyphenylamino)-1-deoxy-D-ribulose 5-phosphate => Indoleglycerol phosphate. 1-(2-Carboxyphenylamino)-1-deoxy-D-ribulose 5-phosphate <=> Indoleglycerol phosphate + CO2 + H2O (R03508, EC 4.1.1.48). Catalysed by indole-3-glycerol phosphate synthase / phosphoribosylanthranilate isomerase: trpCF.
(5) Indoleglycerol phosphate => L-Tryptophan. L-Serine + Indoleglycerol phosphate <=> L-Tryptophan + D-Glyceraldehyde 3-phosphate + H2O (R02722, EC 4.2.1.20). Catalysed by tryptophan synthase alpha chain: trpA (OSH18_01605); tryptophan synthase beta chain: trpB (OSH18_01610).

## Reaction sequence 7
(1) Glycerone phosphate <=> D-Glyceraldehyde 3-phosphate. D-Glyceraldehyde 3-phosphate <=> Glycerone phosphate (R01015, EC 5.3.1.1). Catalysed by triosephosphate isomerase (TIM): tpiA (OSH18_13895).
(2) D-Glyceraldehyde 3-phosphate <=> 3-Phospho-D-glyceroyl phosphate. D-Glyceraldehyde 3-phosphate + Orthophosphate + NAD+ <=> 3-Phospho-D-glyceroyl phosphate + NADH + H+ (R01061, EC 1.2.1.12). Catalysed by glyceraldehyde 3-phosphate dehydrogenase (phosphorylating): gap (OSH18_02100), gapA (OSH18_03575).
(3) 3-Phospho-D-glyceroyl phosphate <=> 3-Phospho-D-glycerate. ATP + 3-Phospho-D-glycerate <=> ADP + 3-Phospho-D-glyceroyl phosphate (R01512, EC 2.7.2.3). Catalysed by phosphoglycerate kinase: pgk (OSH18_17170).
(4) 3-Phospho-D-glycerate <=> 2-Phospho-D-glycerate. 2-Phospho-D-glycerate <=> 3-Phospho-D-glycerate (R01518, EC 5.4.2.11, 5.4.2.12). Catalysed by 2,3-bisphosphoglycerate-dependent phosphoglycerate mutase: gpmA (OSH18_05940); 2,3-bisphosphoglycerate-independent phosphoglycerate mutase: gpmM (OSH18_13650); 2,3-bisphosphoglycerate-dependent phosphoglycerate mutase: gpmB (OSH18_09620).
(5) 2-Phospho-D-glycerate <=> Phosphoenolpyruvate. 2-Phospho-D-glycerate <=> Phosphoenolpyruvate + H2O (R00658, EC 4.2.1.11). Catalysed by enolase 1/2/3: eno (OSH18_17810).
(6) Phosphoenolpyruvate => Pyruvate. ATP + Pyruvate <=> ADP + Phosphoenolpyruvate (R00200, EC 2.7.1.40). Catalysed by pyruvate kinase: pykF (OSH18_03110), pyk (OSH18_03965).

## Reaction sequence 8
(1) L-Glutamate => N-Acetyl-L-glutamate. Acetyl-CoA + L-Glutamate <=> CoA + N-Acetyl-L-glutamate (R00259, EC 2.3.1.1). Catalysed by amino-acid N-acetyltransferase: argA (OSH18_17660).
(2) N-Acetyl-L-glutamate => N-Acetyl-L-glutamate 5-phosphate. ATP + N-Acetyl-L-glutamate <=> ADP + N-Acetyl-L-glutamate 5-phosphate (R02649, EC 2.7.2.8). Catalysed by acetylglutamate kinase: argB (OSH18_14115).
(3) N-Acetyl-L-glutamate 5-phosphate => N-Acetyl-L-glutamate 5-semialdehyde. N-Acetyl-L-glutamate 5-semialdehyde + Orthophosphate + NADP+ <=> N-Acetyl-L-glutamate 5-phosphate + NADPH + H+ (R03443, EC 1.2.1.38). Catalysed by N-acetyl-gamma-glutamyl-phosphate reductase: argC (OSH18_14110).
(4) N-Acetyl-L-glutamate 5-semialdehyde => N-Acetylornithine. N-Acetylornithine + 2-Oxoglutarate <=> N-Acetyl-L-glutamate 5-semialdehyde + L-Glutamate (R02283, EC 2.6.1.11). Catalysed by acetylornithine/N-succinyldiaminopimelate aminotransferase: argD.
(5) N-Acetylornithine => L-Ornithine. N-Acetylornithine + H2O <=> Acetate + L-Ornithine (R00669, EC 3.5.1.16). Catalysed by acetylornithine deacetylase: argE (OSH18_14105).

## Reaction sequence 9
(1) D-Fructose 6-phosphate + D-Glyceraldehyde 3-phosphate <=> D-Erythrose 4-phosphate + D-Xylulose 5-phosphate (R01067, EC 2.2.1.1). Catalysed by transketolase: tkt (OSH18_17100), tkt (OSH18_19180).
(2) D-Erythrose 4-phosphate + D-Fructose 6-phosphate <=> Sedoheptulose 7-phosphate + D-Glyceraldehyde 3-phosphate. Sedoheptulose 7-phosphate + D-Glyceraldehyde 3-phosphate <=> D-Erythrose 4-phosphate + D-Fructose 6-phosphate (R08575, EC 2.2.1.2). Catalysed by transaldolase: tal (OSH18_09540), tal (OSH18_19185).
(3) Sedoheptulose 7-phosphate + D-Glyceraldehyde 3-phosphate <=> D-Ribose 5-phosphate + D-Xylulose 5-phosphate (R01641, EC 2.2.1.1). Catalysed by transketolase: tkt.
(4) D-Xylulose 5-phosphate <=> D-Ribulose 5-phosphate. D-Ribulose 5-phosphate <=> D-Xylulose 5-phosphate (R01529, EC 5.1.3.1). Catalysed by ribulose-phosphate 3-epimerase: rpe (OSH18_11085).
(5) D-Ribulose 5-phosphate <=> D-Ribose 5-phosphate. D-Ribose 5-phosphate <=> D-Ribulose 5-phosphate (R01056, EC 5.3.1.6). Catalysed by ribose 5-phosphate isomerase A: rpiA (OSH18_17225).

## Reaction sequence 10
(1) 3-Phospho-D-glycerate <=> 3-Phosphonooxypyruvate. 3-Phospho-D-glycerate + NAD+ <=> 3-Phosphonooxypyruvate + NADH + H+ (R01513, EC 1.1.1.95). Catalysed by D-3-phosphoglycerate dehydrogenase / 2-oxoglutarate reductase: serA (OSH18_17230).
(2) 3-Phosphonooxypyruvate <=> O-Phospho-L-serine. O-Phospho-L-serine + 2-Oxoglutarate <=> 3-Phosphonooxypyruvate + L-Glutamate (R04173, EC 2.6.1.52). Catalysed by phosphoserine aminotransferase: serC (OSH18_05100).
(3) O-Phospho-L-serine => L-Serine. O-Phospho-L-serine + H2O <=> L-Serine + Orthophosphate (R00582, EC 3.1.3.3). Catalysed by phosphoserine phosphatase: serB (OSH18_09655).

## Reaction sequence 11
(1) Chorismate <=> Prephenate (R01715, EC 5.4.99.5). Catalysed by chorismate mutase / prephenate dehydratase: pheA (OSH18_18550); chorismate mutase / prephenate dehydrogenase: tyrA (OSH18_18545).
(2) Prephenate => Phenylpyruvate. Prephenate <=> Phenylpyruvate + H2O + CO2 (R01373, EC 4.2.1.51). Catalysed by chorismate mutase / prephenate dehydratase: pheA.
(3) Phenylpyruvate => L-Phenylalanine. L-Phenylalanine + 2-Oxoglutarate <=> Phenylpyruvate + L-Glutamate (R00694, EC 2.6.1.1, 2.6.1.57, 2.6.1.9). Catalysed by aspartate aminotransferase: aspC (OSH18_04995); histidinol-phosphate aminotransferase: hisC; aromatic-amino-acid transaminase: tyrB (OSH18_14700).

## Reaction sequence 12
(1) Chorismate => Prephenate. Reaction R01715 (pheA, tyrA), as in step 1 of reaction sequence 11.
(2) Prephenate => 3-(4-Hydroxyphenyl)pyruvate. Prephenate + NAD+ <=> 3-(4-Hydroxyphenyl)pyruvate + CO2 + NADH + H+ (R01728, EC 1.3.1.12). Catalysed by chorismate mutase / prephenate dehydrogenase: tyrA.
(3) 3-(4-Hydroxyphenyl)pyruvate => L-Tyrosine. L-Tyrosine + 2-Oxoglutarate <=> 3-(4-Hydroxyphenyl)pyruvate + L-Glutamate (R00734, EC 2.6.1.1, 2.6.1.57, 2.6.1.9). Catalysed by aspartate aminotransferase: aspC; histidinol-phosphate aminotransferase: hisC; aromatic-amino-acid transaminase: tyrB.

## Reaction sequence 13
(1) Oxaloacetate + Acetyl-CoA => Citrate. Citrate + CoA <=> Acetyl-CoA + H2O + Oxaloacetate (R00351, EC 2.3.3.1, 2.3.3.5). Catalysed by citrate synthase: gltA (OSH18_06110); 2-methylcitrate synthase: prpC (OSH18_07735).
(2) Citrate => Isocitrate. Citrate <=> cis-Aconitate + H2O (R01325, EC 4.2.1.3). Catalysed by aconitate hydratase: acnA (OSH18_01700), OSH18_05860; aconitate hydratase 2 / 2-methylisocitrate dehydratase: acnB (OSH18_09040). Then: Isocitrate <=> cis-Aconitate + H2O (R01900, EC 4.2.1.3). Catalysed by aconitate hydratase: acnA, OSH18_05860; aconitate hydratase 2 / 2-methylisocitrate dehydratase: acnB. Alternatively: Citrate <=> Isocitrate (R01324, EC 4.2.1.3). Catalysed by aconitate hydratase: acnA, OSH18_05860; aconitate hydratase 2 / 2-methylisocitrate dehydratase: acnB.
(3) Isocitrate => 2-Oxoglutarate. Isocitrate + NADP+ <=> Oxalosuccinate + NADPH + H+ (R01899, EC 1.1.1.42). Catalysed by isocitrate dehydrogenase: icd (OSH18_04085). Then: Oxalosuccinate <=> 2-Oxoglutarate + CO2 (R00268, EC 1.1.1.42). Catalysed by isocitrate dehydrogenase: icd. Alternatively: Isocitrate + NADP+ <=> 2-Oxoglutarate + CO2 + NADPH + H+ (R00267, EC 1.1.1.42). Catalysed by isocitrate dehydrogenase: icd.

## Reaction sequence 14
(1) L-Glutamate => L-Glutamyl 5-phosphate. ATP + L-Glutamate <=> ADP + L-Glutamyl 5-phosphate (R00239, EC 2.7.2.11). Catalysed by glutamate 5-kinase: proB (OSH18_08290).
(2) L-Glutamyl 5-phosphate => L-Glutamate 5-semialdehyde. L-Glutamate 5-semialdehyde + Orthophosphate + NADP+ <=> L-Glutamyl 5-phosphate + NADPH + H+ (R03313, EC 1.2.1.41). Catalysed by glutamate-5-semialdehyde dehydrogenase: proA (OSH18_08285).
(3) L-Glutamate 5-semialdehyde => (S)-1-Pyrroline-5-carboxylate. L-Glutamate 5-semialdehyde <=> (S)-1-Pyrroline-5-carboxylate + H2O (R03314). Non-enzymatic.
(4) (S)-1-Pyrroline-5-carboxylate => L-Proline. L-Proline + NADP+ <=> (S)-1-Pyrroline-5-carboxylate + NADPH + H+ (R01251, EC 1.5.1.2). Catalysed by pyrroline-5-carboxylate reductase: proC (OSH18_07545).

## Reaction sequence 15
(1) Carbamoyl phosphate + L-Ornithine => L-Citrulline. Carbamoyl phosphate + L-Ornithine <=> Orthophosphate + L-Citrulline (R01398, EC 2.1.3.3). Catalysed by ornithine carbamoyltransferase: argF (OSH18_15615).
(2) L-Citrulline + L-Aspartate => N-(L-Arginino)succinate. ATP + L-Citrulline + L-Aspartate <=> AMP + Diphosphate + N-(L-Arginino)succinate (R01954, EC 6.3.4.5). Catalysed by argininosuccinate synthase: argG (OSH18_15780).
(3) N-(L-Arginino)succinate => L-Arginine + Fumarate. N-(L-Arginino)succinate <=> Fumarate + L-Arginine (R01086, EC 4.3.2.1). Catalysed by argininosuccinate lyase: argH (OSH18_14120).

## Reaction sequence 16
(1) L-Serine => O-Acetyl-L-serine. L-Serine + Acetyl-CoA <=> O-Acetyl-L-serine + CoA (R00586, EC 2.3.1.30). Catalysed by serine O-acetyltransferase: cysE (OSH18_13675).
(2) O-Acetyl-L-serine + Hydrogen sulfide => L-Cysteine. O-Acetyl-L-serine + Hydrogen sulfide <=> L-Cysteine + Acetate (R00897, EC 2.5.1.47). Catalysed by cysteine synthase: cysK (OSH18_19375).

## Reaction sequence 17 (genes listed for only part of it)
(1) Pyruvate => (R)-2-Methylmalate. Reaction R07399. No gene is listed for this step.
(2) (R)-2-Methylmalate => 2-Methylmaleate. (R)-2-Methylmalate <=> 2-Methylmaleate + H2O (R03896, EC 4.2.1.35). Catalysed by 3-isopropylmalate/(R)-2-methylmalate dehydratase large subunit: leuC (OSH18_09260); 3-isopropylmalate/(R)-2-methylmalate dehydratase small subunit: leuD (OSH18_09265).
(3) 2-Methylmaleate => D-erythro-3-Methylmalate. 2-Methylmaleate + H2O <=> D-erythro-3-Methylmalate (R03898, EC 4.2.1.35). Catalysed by 3-isopropylmalate/(R)-2-methylmalate dehydratase large subunit: leuC; 3-isopropylmalate/(R)-2-methylmalate dehydratase small subunit: leuD.
(4) D-erythro-3-Methylmalate => 2-Oxobutanoate. 2-Oxobutanoate + CO2 + NADH + H+ <=> D-erythro-3-Methylmalate + NAD+ (R00994, EC 1.1.1.85). Catalysed by 3-isopropylmalate dehydrogenase: leuB (OSH18_09255).

## Reaction sequence 18 (genes listed for only part of it)
(1) L-Methionine => S-Adenosyl-L-methionine. Orthophosphate + Diphosphate + S-Adenosyl-L-methionine <=> ATP + L-Methionine + H2O (R00177, EC 2.5.1.6). Catalysed by S-adenosylmethionine synthetase: metK (OSH18_17070).
(2) S-Adenosyl-L-methionine => S-Adenosyl-L-homocysteine. Reaction R10404. No gene is listed for this step.
(3) S-Adenosyl-L-homocysteine => S-Ribosyl-L-homocysteine. S-Adenosyl-L-homocysteine + H2O <=> S-Ribosyl-L-homocysteine + Adenine (R00194, EC 3.2.2.9). Catalysed by adenosylhomocysteine nucleosidase: mtnN (OSH18_08810).
(4) S-Ribosyl-L-homocysteine => L-Homocysteine. S-Ribosyl-L-homocysteine <=> (S)-4,5-Dihydroxypentane-2,3-dione + L-Homocysteine (R01291, EC 4.4.1.21). Catalysed by S-ribosylhomocysteine lyase: luxS (OSH18_18225).
(5) L-Homocysteine => L-Cystathionine. Reaction R10305. No gene is listed for this step.
(6) L-Cystathionine => L-Cysteine. Reaction R01001. No gene is listed for this step.

## Reaction sequence 19 (genes listed for only part of it)
(1) D-Ribulose 5-phosphate + Formaldehyde <=> D-arabino-Hex-3-ulose 6-phosphate. Reaction R05338. No gene is listed for this step.
(2) D-arabino-Hex-3-ulose 6-phosphate <=> D-Fructose 6-phosphate. Reaction R05339. No gene is listed for this step.
(3) D-Fructose 6-phosphate <=> D-Fructose 1,6-bisphosphate. ATP + D-Fructose 6-phosphate <=> ADP + D-Fructose 1,6-bisphosphate (R00756, EC 2.7.1.11). Catalysed by 6-phosphofructokinase 1: pfkA (OSH18_13880); 6-phosphofructokinase 2: pfkB (OSH18_03345).
(4) D-Fructose 1,6-bisphosphate <=> D-Glyceraldehyde 3-phosphate. D-Fructose 1,6-bisphosphate <=> Glycerone phosphate + D-Glyceraldehyde 3-phosphate (R01068, EC 4.1.2.13). Catalysed by fructose-bisphosphate aldolase, class II: fbaA (OSH18_17175); fructose-bisphosphate aldolase, class I: fbaB (OSH18_20790).

## Further reactions
* N-Acetyl-L-citrulline => L-Citrulline. N-Acetyl-L-citrulline + H2O <=> Acetate + L-Citrulline (R09107, EC 3.5.1.16). Catalysed by acetylornithine deacetylase: argE.
* L-Threonine => 2-Oxobutanoate. L-Threonine <=> 2-Oxobutanoate + Ammonia (R00996, EC 4.3.1.19). Catalysed by threonine dehydratase: ilvA (OSH18_12750), tdcB (OSH18_16025).
* O-Phospho-L-homoserine => L-Threonine. O-Phospho-L-homoserine + H2O <=> L-Threonine + Orthophosphate (R01466, EC 4.2.3.1). Catalysed by threonine synthase: thrC (OSH18_09560).
* Prephenate => L-Arogenate. Oxaloacetate + L-Arogenate <=> L-Aspartate + Prephenate (R01731, EC 2.6.1.57). Catalysed by aromatic-amino-acid transaminase: tyrB.
* L-Arogenate => L-Phenylalanine. L-Arogenate <=> L-Phenylalanine + H2O + CO2 (R00691, EC 4.2.1.51). Catalysed by chorismate mutase / prephenate dehydratase: pheA.
* D-Ribose 5-phosphate => 5-Phospho-alpha-D-ribose 1-diphosphate. ATP + D-Ribose 5-phosphate <=> AMP + 5-Phospho-alpha-D-ribose 1-diphosphate (R01049, EC 2.7.6.1). Catalysed by ribose-phosphate pyrophosphokinase: prs (OSH18_01335).
* 3-Methyl-2-oxobutanoic acid => alpha-Isopropylmalate. alpha-Isopropylmalate + CoA <=> Acetyl-CoA + 3-Methyl-2-oxobutanoic acid + H2O (R01213, EC 2.3.3.13). Catalysed by 2-isopropylmalate synthase: leuA (OSH18_09250).
* alpha-Isopropylmalate => (2R,3S)-3-Isopropylmalate. (2R,3S)-3-Isopropylmalate <=> alpha-Isopropylmalate (R10170, EC 4.2.1.33). Catalysed by 3-isopropylmalate/(R)-2-methylmalate dehydratase large subunit: leuC; 3-isopropylmalate/(R)-2-methylmalate dehydratase small subunit: leuD.
* (2R,3S)-3-Isopropylmalate => 4-Methyl-2-oxopentanoate. (2R,3S)-3-Isopropylmalate + NAD+ <=> 4-Methyl-2-oxopentanoate + CO2 + NADH + H+ (R10052, EC 1.1.1.85). Catalysed by 3-isopropylmalate dehydrogenase: leuB.
* L-Aspartate <=> Oxaloacetate. L-Aspartate + 2-Oxoglutarate <=> Oxaloacetate + L-Glutamate (R00355, EC 2.6.1.1). Catalysed by aspartate aminotransferase: aspC.
* L-Aspartate => L-Asparagine. ATP + L-Aspartate + Ammonia <=> AMP + Diphosphate + L-Asparagine (R00483, EC 6.3.1.1). Catalysed by aspartate--ammonia ligase: asnA (OSH18_12885).
* L-Aspartate => L-Asparagine. ATP + L-Aspartate + L-Glutamine + H2O <=> AMP + Diphosphate + L-Asparagine + L-Glutamate (R00578, EC 6.3.5.4). Catalysed by asparagine synthase (glutamine-hydrolysing): asnB (OSH18_06305).
* L-Glutamate => L-Glutamine. ATP + L-Glutamate + Ammonia <=> ADP + Orthophosphate + L-Glutamine (R00253, EC 6.3.1.2). Catalysed by glutamine synthetase: glnA (OSH18_12275).
* L-Glutamine => L-Glutamate. 2 L-Glutamate + NADP+ <=> L-Glutamine + 2-Oxoglutarate + NADPH + H+ (R00114, EC 1.4.1.13). Catalysed by glutamate synthase (NADPH) large chain: gltB (OSH18_10210); glutamate synthase (NADPH) small chain: gltD (OSH18_10215).
* L-Threonine <=> Glycine. L-Threonine <=> Glycine + Acetaldehyde (R00751, EC 4.1.2.48). Catalysed by threonine aldolase: ltaE (OSH18_05345).
* Glycine <=> L-Serine. 5,10-Methylenetetrahydrofolate + Glycine + H2O <=> Tetrahydrofolate + L-Serine (R00945, EC 2.1.2.1). Catalysed by glycine hydroxymethyltransferase: glyA (OSH18_18805).
* L-Serine => Pyruvate. L-Serine <=> Pyruvate + Ammonia (R00220, EC 4.3.1.17, 4.3.1.19). Catalysed by L-serine dehydratase: sdaA (OSH18_03760), tdcG (OSH18_16050), sdaB (OSH18_17735); threonine dehydratase: ilvA, tdcB.
* 2-Oxoglutarate <=> L-Glutamate. L-Alanine + 2-Oxoglutarate <=> Pyruvate + L-Glutamate (R00258, EC 2.6.1.2). Catalysed by alanine-synthesizing transaminase: alaA (OSH18_19885).
* (S)-1-Pyrroline-5-carboxylate => L-Proline. L-Proline + NAD+ <=> (S)-1-Pyrroline-5-carboxylate + NADH + H+ (R01248, EC 1.5.1.2). Catalysed by pyrroline-5-carboxylate reductase: proC.
* O-Phospho-L-serine => L-Cysteine. O-Phospho-L-serine + Hydrogen sulfide <=> L-Cysteine + Orthophosphate (R07274, EC 2.5.1.47). Catalysed by cysteine synthase: cysK.
* O-Acetyl-L-serine => S-Sulfo-L-cysteine. O-Acetyl-L-serine + Thiosulfate <=> S-Sulfo-L-cysteine + Acetate (R03132, EC 2.5.1.144). Catalysed by S-sulfo-L-cysteine synthase (O-acetyl-L-serine-dependent): cysM (OSH18_19345).
* L-Histidinol => L-Histidine. L-Histidinol + 2 NAD+ + H2O <=> L-Histidine + 2 NADH + 2 H+ (R01158, EC 1.1.1.23). Catalysed by histidinol dehydrogenase: hisD.
* L-Leucine <=> 4-Methyl-2-oxopentanoate. L-Leucine + 2-Oxoglutarate <=> 4-Methyl-2-oxopentanoate + L-Glutamate (R01090, EC 2.6.1.42). Catalysed by branched-chain amino acid aminotransferase: ilvE.

Name of this pathway: Biosynthesis of amino acids - Escherichia ruysiae
KEGG pathway eruy01230
Class: Pathway map

This map presents a modular architecture of the biosynthesis pathways of twenty amino acids, which may be viewed as consisting of the core part and its extensions. The core part is the KEGG module for conversion of three-carbon compounds from glyceraldehyde-3P to pyruvate, together with the pathways around serine and glycine. This KEGG module is the most conserved one in the KEGG MODULE database and is found in almost all the completely sequenced genomes. The extensions are the pathways containing the reaction modules RM001, RM033, RM032, and RM002 for biosynthesis of branched-chain amino acids (left) and basic amino acids (bottom), and the pathways for biosynthesis of histidine and aromatic amino acids (top right). It is interesting to note that the so-called essential amino acids that cannot be synthesized in human and other organisms generally appear in these extensions. Furthermore, the bottom extension of basic amino acids appears to be most divergent containing multiple pathways for lysine biosynthesis and multiple gene sets for arginine biosynthesis.

## Modules complete in this genome
* Valine/isoleucine biosynthesis, pyruvate => valine / 2-oxobutanoate => isoleucine (M00019)
* Serine biosynthesis, glycerate-3P => serine (M00020)
* Cysteine biosynthesis, serine => cysteine (M00021)
* Shikimate pathway, phosphoenolpyruvate + erythrose-4P => chorismate (M00022)
* Tryptophan biosynthesis, chorismate => tryptophan (M00023)
* Phenylalanine biosynthesis, chorismate => phenylpyruvate => phenylalanine (M00024)
* Tyrosine biosynthesis, chorismate => HPP => tyrosine (M00025)
* Histidine biosynthesis, PRPP => histidine (M00026)
* Ornithine biosynthesis, glutamate => ornithine (M00028)
* Citrate cycle, first carbon oxidation, oxaloacetate => 2-oxoglutarate (M00010)
* Glycolysis, core module involving three-carbon compounds (M00002)
* PRPP biosynthesis, ribose-5P => PRPP (M00005)
* Pentose phosphate pathway, non-oxidative phase, fructose-6P => ribose-5P (M00007)
* Proline biosynthesis, glutamate => proline (M00015)
* Lysine biosynthesis, succinyl-DAP pathway, aspartate => lysine (M00016)
* Methionine biosynthesis, aspartate => homoserine => methionine (M00017)
* Threonine biosynthesis, aspartate => homoserine => threonine (M00018)
* Isoleucine biosynthesis, threonine => 2-oxobutanoate => isoleucine (M00570)
* Leucine biosynthesis, 2-oxoisovalerate => 2-oxoisocaproate (M00432)
* Arginine biosynthesis, ornithine => arginine (M00844)
